Citrate cycle (TCA cycle) in Turicimonas muris (metagenomic species pangenome msp_0618)
Subsystem of Gut microbiome atlas model msp_0618, a genome-scale metabolic model of Turicimonas muris (metagenomic species pangenome msp_0618). It holds 7 reactions.
The model file names no subsystems; reactions are grouped by the subsystem or pathway that their identifiers have in BiGG, VMH, KEGG or MetaCyc, so a group may be only a fragment of its pathway.

1. (S)-malate:NAD+ oxidoreductase (rxn00248), EC 1.1.1.37
   NAD + L-Malate <-> NADH + Oxaloacetate + H+  (cytosol)

2. Succinate:CoA ligase (ADP-forming) (rxn00285), EC 6.2.1.4, 6.2.1.5
   ATP + CoA + Succinate <-> ADP + Phosphate + Succinyl-CoA  (cytosol)

3. succinyl-CoA:enzyme N6-(dihydrolipoyl)lysine S-succinyltransferase (rxn01872), EC 2.3.1.61
   Succinyl-CoA + Dihydrolipoamide <-> CoA + S-Succinyldihydrolipoamide  (cytosol)

4. (S)-Malate hydro-lyase (rxn00799), EC 4.2.1.2
   L-Malate <-> H2O + Fumarate  (cytosol)

5. Succinate:ubiquinone oxidoreductase (rxn06109), EC 1.3.5.1
   Succinate + Q <-> Fumarate + QH2  (cytosol)

6. 2-Oxoglutarate:Thiamin diphosphate 2-oxidoreductase(decarboxylating (rxn00441), EC 1.2.4.2
   2-Oxoglutarate + TPP + H+ -> CO2 + 3-Carboxy-1-hydroxypropyl-ThPP  (cytosol)

7. 3-Carboxy-1-hydroxypropyl-ThPP:lipoamde (rxn02376), EC 1.2.4.2
   Lipoamide + 3-Carboxy-1-hydroxypropyl-ThPP -> TPP + S-Succinyldihydrolipoamide  (cytosol)